One subsystem of Model Exported from COBRA Toolbox (emilpaulitz/PCM), a genome-scale metabolic model of an organism or community that the file does not name: 23 reactions and 22 genes.

1. chlorophyllide-a:NADP+ oxidoreductase, EC 1.3.1.75
   Nicotinamide adenine dinucleotide phosphate - reduced + Divinyl chlorophyllide a <-> Nicotinamide adenine dinucleotide phosphate + H+, proton + Chlorophyllide a  (chloroplast)

2. Chlorophyllide-a:NADP+ 7,8-oxidoreductase, EC 1.3.1.33
   Nicotinamide adenine dinucleotide phosphate + Chlorophyllide a <-> Nicotinamide adenine dinucleotide phosphate - reduced + H+, proton + Protochlorophyllide  (chloroplast)
   Genes: LOC100821409 or LOC100824873 or lcl_NC_016135.3_prot_XP_010240614.1_3395

3. L-glutamate-semialdehyde: NADP+ oxidoreductase(L-glutamyl-tRNA(Glu)-forming), EC 1.2.1.70
   Nicotinamide adenine dinucleotide phosphate - reduced + H+, proton + L-Glutamyl-tRNA(Glu) <-> Nicotinamide adenine dinucleotide phosphate + tRNA(Glu) + S-4-Amino-5-oxopentanoate  (chloroplast)
   Genes: LOC100841654 or LOC100843576

4. (S)-4-Amino-5-oxopentanoate 4,5-aminomutase, EC 5.4.3.8
   S-4-Amino-5-oxopentanoate -> 5-Aminolevulinate  (chloroplast)
   Genes: LOC100845106 or lcl_NC_016133.3_prot_XP_003574826.1_5655

5. porphobilinogen synthase, EC 4.2.1.24
   2 5-Aminolevulinate -> 2 H2O, water + H+, proton + Porphobilinogen  (chloroplast)
   Genes: LOC100840737 or lcl_NC_016133.3_prot_XP_003570900.1_472

6. uroporphyrinogen I synthetase d0, EC 2.5.1.61
   H2O, water + 4 Porphobilinogen -> 4 Ammonia + Hydroxymethylbilane  (chloroplast)
   Genes: LOC100836032

7. URO-synthase_d0, EC 4.2.1.75
   Hydroxymethylbilane <-> H2O, water + Uroporphyrinogen_III  (chloroplast)

8. Mg-protoporphyrin IX magnesio-lyase d0, EC 6.6.1.1
   H2O, water + Adenosine 5-triphosphate + Magnesium_cation + Protoporphyrin <-> Adenosine 5-diphosphate + Orthophosphate + 3 H+, proton + Magnesium_protoporphyrin  (chloroplast)

9. chlorophyllide-a:NADP+ 7,8-oxidoreductase, EC 1.3.1.33
   Nicotinamide adenine dinucleotide phosphate + Divinyl chlorophyllide a <-> Nicotinamide adenine dinucleotide phosphate - reduced + 3 H+, proton + Divinylprotochlorophyllide  (chloroplast)
   Genes: LOC100821409 or LOC100824873 or lcl_NC_016135.3_prot_XP_010240614.1_3395

10. chlorophyllide-a oxygenase, EC 1.14.13.122
   2 Nicotinamide adenine dinucleotide phosphate - reduced + 2 O2, oxygen + 2 H+, proton + Chlorophyllide a -> 3 H2O, water + 2 Nicotinamide adenine dinucleotide phosphate + Chlorophyllide_b  (chloroplast)

11. 7-hydroxymethyl chlorophyll a reductase, EC 1.17.7.2
   2 H+, proton + 2 Reduced ferredoxin + 7(1)-Hydroxychlorophyll_a <-> H2O, water + 2 Oxidized ferredoxin + [PR010401] Chlorophyll_a  (chloroplast)
   Genes: LOC100841555 or lcl_NC_016133.3_prot_XP_003573225.1_1772

12. Fe(II):oxygen oxidoreductase;, EC 1.16.3.1
   O2, oxygen + 4 H+, proton + 4 Fe2+ <-> 2 H2O, water + 4 Fe3+  (chloroplast)
   Genes: LOC100837024

13. chlorophyll synthase, EC 2.5.1.62
   H+, proton + Chlorophyllide a + [PR010401] Phytyl_diphosphate <-> Diphosphate, Pyrophosphate + [PR010401] Chlorophyll_a  (chloroplast)
   Genes: LOC100841031 or lcl_NC_016132.3_prot_XP_003568641.1_4089 or lcl_NC_016132.3_prot_XP_024315273.1_4087

14. chlorophyll synthase, EC 2.5.1.62
   2 H+, proton + [PR010401] Phytyl_diphosphate + Chlorophyllide_b <-> Diphosphate, Pyrophosphate + [PR010401] Chlorophyll_b  (chloroplast)
   Genes: LOC100841031 or lcl_NC_016132.3_prot_XP_003568641.1_4089 or lcl_NC_016132.3_prot_XP_024315273.1_4087

15. uroporphyrinogen III decarboxylase d0, EC 4.1.1.37
   4 H+, proton + Uroporphyrinogen_III -> 4 CO2, carbon dioxide + Coproporphyrinogen_III  (chloroplast)
   Genes: LOC100835226

16. coproporphyrinogen III oxidase d0, EC 1.3.3.3
   O2, oxygen + 2 H+, proton + Coproporphyrinogen_III -> 2 H2O, water + 2 CO2, carbon dioxide + Protoporphyrinogen_IX  (chloroplast)
   Genes: LOC100832294 or lcl_NC_016135.3_prot_XP_003580521.1_2708

17. protoporphyrinogen-IX:oxygen oxidoreductase, EC 1.3.3.4
   3 O2, oxygen + Protoporphyrinogen_IX -> 3 Hydrogen peroxide + Protoporphyrin  (chloroplast)
   Genes: LOC100826753

18. protoheme ferro-lyase (protoporphyrin-forming), EC 4.98.1.1
   Protoporphyrin + Fe2+ <-> 2 H+, proton + Heme  (chloroplast)
   Genes: lcl_NC_016132.3_prot_XP_003565188.1_8439

19. magnesium-protoporphyrin IX monomethyl ester (oxidative) cyclase, EC 1.14.13.81
   Nicotinamide adenine dinucleotide phosphate - reduced + O2, oxygen + H+, proton + Magnesium protoporphyrin monomethyl ester -> H2O, water + Nicotinamide adenine dinucleotide phosphate + 13(1)-Hydroxy-magnesium-protoporphyrin IX 13-monomethyl ester  (chloroplast)
   Genes: lcl_NC_016132.3_prot_XP_003567276.1_1673

20. magnesium-protoporphyrin IX monomethyl ester (oxidative) cyclase, EC 1.14.13.81
   Nicotinamide adenine dinucleotide phosphate - reduced + O2, oxygen + H+, proton + 13(1)-Hydroxy-magnesium-protoporphyrin IX 13-monomethyl ester -> 2 H2O, water + Nicotinamide adenine dinucleotide phosphate + 13(1)-Oxo-magnesium-protoporphyrin IX 13-monomethyl ester  (chloroplast)
   Genes: lcl_NC_016132.3_prot_XP_003567276.1_1673

21. magnesium-protoporphyrin IX monomethyl ester (oxidative) cyclase, EC 1.14.13.81
   Nicotinamide adenine dinucleotide phosphate - reduced + O2, oxygen + 13(1)-Oxo-magnesium-protoporphyrin IX 13-monomethyl ester -> 2 H2O, water + Nicotinamide adenine dinucleotide phosphate + Divinylprotochlorophyllide  (chloroplast)
   Genes: lcl_NC_016132.3_prot_XP_003567276.1_1673

22. S-adenosyl-L-methionine:magnesium-protoporphyrin-IX O-methyltransferase, EC 2.1.1.11
   S-Adenosylmethionine + Magnesium_protoporphyrin <-> Adenosylhomocysteine + Magnesium protoporphyrin monomethyl ester  (chloroplast)

23. glutamate-tRNA synthetase, EC 6.1.1.17
   Adenosine 5-triphosphate + Glutamate + tRNA(Glu) -> Diphosphate, Pyrophosphate + Adenosine 5-monophosphate + L-Glutamyl-tRNA(Glu)  (chloroplast)

Genes: LOC100845106, lcl_NC_016133.3_prot_XP_003574826.1_5655, LOC100826753, LOC100821409, LOC100824873, lcl_NC_016135.3_prot_XP_010240614.1_3395, LOC100841654, LOC100843576, LOC100840737, lcl_NC_016133.3_prot_XP_003570900.1_472, LOC100836032, LOC100835226, LOC100832294, lcl_NC_016135.3_prot_XP_003580521.1_2708, lcl_NC_016132.3_prot_XP_003567276.1_1673, LOC100841031, lcl_NC_016132.3_prot_XP_003568641.1_4089, lcl_NC_016132.3_prot_XP_024315273.1_4087, LOC100841555, lcl_NC_016133.3_prot_XP_003573225.1_1772, LOC100837024, lcl_NC_016132.3_prot_XP_003565188.1_8439

Subsystem: porphyrin and chlorophyll metabolism